One subsystem of AGORA2 Escherichia coli O55 H7 str CB9615, a genome-scale metabolic model of Escherichia coli O55 H7 str CB9615, version 2.01: 7 reactions and 10 genes.

- Acetyl-CoA + L-glutamate => N-acetyl-L-glutamate(2-) + CoA + H+ in the cytosol. N-acetylglutamate synthase (EC 2.3.1.1), encoded by 701177.3.3488_1.peg.
- N(2)-acetyl-L-ornithine + H2O <=> Acetate + Ornithine in the cytosol. Acetylornithine deacetylase, reversible (EC 3.5.1.14, 3.5.1.16), encoded by 701177.3.1641.peg or 701177.3.2196_10.peg or 701177.3.3323.peg or 701177.3.4076.peg.
- Carbamoyl phosphate + Ornithine <=> L-citrulline + H+ + phosphate in the cytosol. ornithine carbamoyltransferase (EC 2.1.3.3), encoded by 701177.3.5087_21.peg.
- H+ + Ornithine => CO2 + Putrescine in the cytosol. Ornithine Decarboxylase (EC 4.1.1.17), encoded by G2583_RS04305 or G2583_RS18625.
- S-Adenosylmethioninamine + Putrescine => 5-Methylthioadenosine + H+ + Spermidine in the cytosol. Spermidine Synthase (EC 2.5.1.16), encoded by G2583_RS00635.
- 2-acetamido-5-oxopentanoate + NADP+ + phosphate <=> N-acetyl-L-gamma-glutamyl phosphate(3-) + H+ + NADPH in the cytosol. N-acetyl-g-glutamyl-phosphate reductase (EC 1.2.1.38), encoded by 701177.3.4780.peg.
- L-Glutamate 5-semialdehyde => 1-Pyrroline-5-carboxylate + H2O + H+ in the cytosol. L-Glutamate 5-Semialdehyde Dehydratase (Spontaneous), no gene assigned.

Genes: 701177.3.3488_1.peg, 701177.3.1641.peg, 701177.3.2196_10.peg, 701177.3.3323.peg, 701177.3.4076.peg, 701177.3.4780.peg, 701177.3.5087_21.peg, G2583_RS04305, G2583_RS18625, G2583_RS00635

Subsystem: Urea cycle